SR_BR_Cellulose (itsamit/BovineGut): Phenylpropanoid biosynthesis
Organism: an organism or community that the file does not name
4 reactions and 1 gene.
The model file names no subsystems; reactions are grouped by the subsystem or pathway that their identifiers have in BiGG, VMH, KEGG or MetaCyc, so a group may be only a fragment of its pathway.

1. sinapoyl aldehyde:NAD oxidoreductase (rxn05142_c0sr), EC 1.2.1.68
   Sinapaldehyde + H2O + NAD ⇌ Sinapate + NADH + 2 H+  (c0sr)
   Genes: fig|6666666.1104745.peg.1467

2. sinapoyl aldehyde:NADP oxidoreductase (rxn05143_c0sr), EC 1.2.1.68
   H2O + NADP + Sinapaldehyde ⇌ NADPH + 2 H+ + Sinapate  (c0sr)
   Genes: fig|6666666.1104745.peg.1467

3. Coniferyl aldehyde:NAD oxidoreductase (rxn03970_c0sr), EC 1.2.1.68
   Ferulaldehyde + H2O + NAD ⇌ Ferulate + NADH + 2 H+  (c0sr)
   Genes: fig|6666666.1104745.peg.1467

4. Coniferyl aldehyde:NADP oxidoreductase (rxn03971_c0sr), EC 1.2.1.68
   H2O + NADP + Ferulaldehyde ⇌ NADPH + 2 H+ + Ferulate  (c0sr)
   Genes: fig|6666666.1104745.peg.1467